One subsystem of iAN1128_hydrogen (SBGlab/PROMICON), a genome-scale metabolic model of an organism or community that the file does not name: 4 reactions and 6 genes.
The model file names no subsystems; reactions are grouped by the subsystem or pathway that their identifiers have in BiGG, VMH, KEGG or MetaCyc, so a group may be only a fragment of its pathway.

reaction | equation | compartment | EC | gene rule | PMID
ATP:1,2-diacylglycerol 3-phosphotransferase | 100 ATP + 1,2-Diacyl-sn-glycerol (Dark Aerobic) <=> 100 ADP + Phosphatidate (Dark Aerobic) + 100 H | cytosol | - | RPA1985 | -
ATPglycerol 3-phosphotransferase | ATP + Glycerol => ADP + sn-Glycerol3-phosphate + H | cytosol | - | RPA3705 | -
GlycerolNAD+ oxidoreductase | NAD + Glycerol <=> NADH + D-Glyceraldehyde + H | cytosol | - | RPA3161 or RPA4297 | -
D-GlyceraldehydeNAD+ oxidoreductase | NAD + D-Glyceraldehyde + H2O <=> NADH + D-Glycerate + 2 H | cytosol | - | RPA1206 or RPA2153 | -

Subsystem: Glycerolipid metabolism